One subsystem of 1496.3068.PATRIC.KEGGprot.bhi (csbl/cdifficile_diet_interactions), a genome-scale metabolic model of an organism or community that the file does not name: 16 reactions and 23 genes.
The model file names no subsystems; reactions are grouped by the subsystem or pathway that their identifiers have in BiGG, VMH, KEGG or MetaCyc, so a group may be only a fragment of its pathway.
Gene identifiers with a prefix, such as psn:Pedsa_0732, appear to be sequence matches in KEGG and can belong to other species.

- N-Acetyl-D-glucosamine 6-phosphate + H2O ⇌ D-Glucosamine phosphate + Acetate in the cytosol. N-Acetyl-D-glucosamine-6-phosphate amidohydrolase (EC 3.5.1.25), encoded by psn:Pedsa_0732 or cdf:CD630_34530 or tto:Thethe_02000 or cdf:CD630_10100.
- GLUM + ATP ⇌ ADP + H+ + D-Glucosamine phosphate in the cytosol. Atp:D-Glucosamine 6-Phosphotransferase (EC 2.7.1.1, 2.7.1.8), encoded by soh:D1869_12900.
- D-Glucosamine phosphate ⇌ D-Glucosamine1-phosphate in the cytosol. Phosphoglucosamine Mutase (EC 5.4.2.10), encoded by cdf:CD630_01190.
- Acetyl-CoA + D-Glucosamine1-phosphate → CoA + H+ + N-Acetyl-D-glucosamine1-phosphate in the cytosol. Glucosamine-1-Phosphate N-Acetyltransferase (EC 2.3.1.157), encoded by cdf:CD630_35150.
- N-Acetyl-D-glucosamine1-phosphate + UTP ⇌ PPi + UDP-N-acetylglucosamine in the cytosol. Udp-N-Acetylglucosamine Diphosphorylase (EC 2.7.7.23), encoded by cdf:CD630_35150.
- UDP-N-acetylglucosamine → UDP-2-acetamido-2,6-dideoxy-beta-L-arabino-4-hexulose + H2O in the cytosol. Udp-N-Acetylglucosamine Hydro-Lyase (Inverting; Udp-2-Acetamido-2,6-Dideoxy-Beta-L-Arabino-Hexos-4-Ulose-Forming) (EC 4.2.1.115), encoded by gah:GAH_01467.
- UDP-N-acetylglucosamine ⇌ UDP-N-acetyl-D-mannosamine in the cytosol. UDP-N-acetyl-D-glucosamine 2-epimerase (EC 5.1.3.14), encoded by cdf:CD630_10330.
- UDP-N-acetylglucosamine + Phosphoenolpyruvate → UDP-N-acetylglucosamine enolpyruvate + Phosphate in the cytosol. Phosphoenolpyruvate:Udp-N-Acetyl-D-Glucosamine 1-Carboxyvinyl-Transferase (EC 2.5.1.7), encoded by sox:TM7x_02965 or pdc:CDIF630_00239.
- UDP-MurNAc + NADP ⇌ UDP-N-acetylglucosamine enolpyruvate + NADPH + H+ in the cytosol. UDP-N-acetylmuramate:NADP+ oxidoreductase (EC 1.1.1.158, 1.3.1.98), encoded by cdf:CD630_34020.
- UDP-MurNAc + NAD ⇌ NADH + H+ + UDP-N-acetylglucosamine enolpyruvate in the cytosol. UDP-N-acetylmuramate:NADP+ oxidoreductase (EC 1.1.1.158, 1.3.1.98), encoded by cdf:CD630_34020.
- H2O + D-Glucosamine phosphate ⇌ NH3 + 6-O-phosphonato-beta-D-fructofuranose in the cytosol. D-Glucosamine-6-Phosphate Aminohydrolase (Ketol Isomerizing) (EC 3.5.99.6), encoded by cdf:CD630_10110.
- 5-acetamido-3,5-dideoxy-D-glycero-beta-D-galacto-non-2-ulopyranosonate ⇌ N-Acetyl-D-mannosamine + Pyruvate in the cytosol. N-Acetylneuraminate pyruvate-lyase (N-acetyl-D-mannosamine-forming) (EC 4.1.3.3), encoded by cdf:CD630_22400.
- N-Acetylmuramate + Protein N-pros-phosphohistidine ⇌ 2-acetamido-3-O-[(1R)-1-carboxylatoethyl]-2-deoxy-6-O-phosphonato-beta-D-glucopyranose + Protein histidine in the cytosol. Protein-N(pai)-phosphohistidine:sugar N(pai)-phosphotransferase (EC 2.7.1.69), encoded by pdc:CDIF630_03341 or cdc:CD196_2357 or cdf:CD630_31030 or cdf:CD630_30270.
- N-Acetyl-D-glucosamine 6-phosphate ⇌ N-Acetylmannosamine 6-phosphate in the cytosol. N-Acetyl-D-glucosamine 6-phosphate 2-epimerase (EC 5.1.3.9), encoded by cdf:CD630_22410 or noe:CLI64_15455 or len:LEP3755_23670.
- UDP-2-acetamido-4-amino-2,4,6-trideoxy-beta-L-altrose + Acetyl-CoA → UDP-2,4-bis(acetamido)-2,4,6-trideoxy-beta-L-altropyranose + CoA + H+ in the cytosol. acetyl-CoA:UDP-4-amino-4,6-dideoxy-N-acetyl-beta-L-altrosamine 4-N-acetyltransferase (EC 2.3.1.-, 2.3.1.202), encoded by meq:MSWHS_1970.
- Chitobiose + H2O ⇌ 2 N-Acetyl-beta-D-glucosamine in the cytosol. chitobiose N-acetylglucosaminohydrolase (EC 3.2.1.52), encoded by abra:BN85314460.

Subsystem: Amino sugar and nucleotide sugar metabolism